Lactobacillus plantarum strain 80 (Tjmoutinho/Lactobacillus): Phenylalanine, tyrosine and tryptophan biosynthesis
Organism: Lactiplantibacillus plantarum
16 reactions and 15 genes.
The model file names no subsystems; reactions are grouped by the subsystem or pathway that their identifiers have in BiGG, VMH, KEGG or MetaCyc, so a group may be only a fragment of its pathway.

reaction | equation | compartment | EC | gene rule | PMID
ATP:shikimate 3-phosphotransferase | ATP + Shikimate <=> ADP + H+ + 3-phosphoshikimate | cytosol | 2.7.1.71 | 1590_._157_._peg_._2235 | -
Phosphoenolpyruvate:3-phosphoshikimate 5-O-(1-carboxyvinyl)-transferase | Phosphoenolpyruvate + 3-phosphoshikimate => Phosphate + 5-O--1-Carboxyvinyl-3-phosphoshikimate | cytosol | 2.5.1.19 | - | -
5-O-(1-Carboxyvinyl)-3-phosphoshikimate phosphate-lyase (chorismate-forming) | 5-O--1-Carboxyvinyl-3-phosphoshikimate => Phosphate + Chorismate | cytosol | 4.2.3.5 | 1590_._157_._peg_._2239 | -
Chorismate pyruvate-lyase (amino-accepting) | L-Glutamine + Chorismate => Pyruvate + L-Glutamate + H+ + Anthranilate | cytosol | 4.1.3.27 | 1590_._157_._peg_._1474 | -
N-(5-Phospho-D-ribosyl)anthranilate:pyrophosphate phosphoribosyl-transferase | Anthranilate + PRPP => PPi + H+ + N-5-phosphoribosyl-anthranilate | cytosol | 2.4.2.18 | 1590_._157_._peg_._1476 | -
N-(5-Phospho-beta-D-ribosyl)anthranilate ketol-isomerase | N-5-phosphoribosyl-anthranilate <=> 1-(2-carboxyphenylamino)-1-deoxyribulose 5-phosphate | cytosol | 5.3.1.24 | 1590_._157_._peg_._1478 | -
1-(2-Carboxyphenylamino)-1-deoxy-D-ribulose-5-phosphate carboxy-lyase(cyclizing) | H+ + 1-(2-carboxyphenylamino)-1-deoxyribulose 5-phosphate => H2O + CO2 + Indoleglycerol phosphate | cytosol | 4.1.1.48 | 1590_._157_._peg_._1477 | -
(1S,2R)-1-C-(indol-3-yl)glycerol 3-phosphate D-glyceraldehyde-3-phosphate-lyase | Indoleglycerol phosphate <=> Glyceraldehyde3-phosphate + indol | cytosol | 4.1.2.8, 4.2.1.20 | 1590_._157_._peg_._1479 and 1590_._157_._peg_._1480 | -
L-serine hydro-lyase (adding indole; L-tryptophan-forming) | L-Serine + indol => H2O + L-Tryptophan | cytosol | 4.2.1.122, 4.2.1.20 | 1590_._157_._peg_._1479 and 1590_._157_._peg_._1480 | -
chorismate pyruvate-lyase (amino-accepting; anthranilate-forming) | NH3 + Chorismate => H2O + Pyruvate + H+ + Anthranilate | cytosol | 4.1.3.27 | 1590_._157_._peg_._1474 | -
Prephenate:NAD+ oxidoreductase(decarboxylating) | NAD + Prephenate => NADH + CO2 + p-hydroxyphenylpyruvate | cytosol | 1.3.1.12 | 1590_._157_._peg_._2236 | -
Prephenate:NADP+ oxidoreductase(decarboxylating) | NADP + Prephenate => NADPH + CO2 + p-hydroxyphenylpyruvate | cytosol | 1.3.1.13 | 1590_._157_._peg_._2236 | -
Shikimate:NADP+ 3-oxidoreductase | NADP + Shikimate <=> NADPH + H+ + 3-Dehydroshikimate | cytosol | 1.1.1.25, 1.1.1.282 | 1590_._157_._peg_._1593 or 1590_._157_._peg_._1596 or 1590_._157_._peg_._1597 | -
Phosphoenolpyruvate:D-erythrose-4-phosphate C-(1-carboxyvinyl)transferase (phosphate hydrolysing, 2-carboxy-2-oxoethyl-forming) | H2O + Phosphoenolpyruvate + D-Erythrose4-phosphate => Phosphate + DAHP | cytosol | 2.5.1.54, 4.1.2.15 | 1590_._157_._peg_._113 | -
2-Dehydro-3-deoxy-D-arabino-heptonate 7-phosphate phosphate-lyase (cyclyzing) | DAHP => Phosphate + 5-Dehydroquinate | cytosol | 4.2.3.4 | 1590_._157_._peg_._112 | -
3-Dehydroquinate hydro-lyase | 5-Dehydroquinate => H2O + 3-Dehydroshikimate | cytosol | 4.2.1.10 | 1590_._157_._peg_._1592 | -

Genes: 1590_._157_._peg_._1479, 1590_._157_._peg_._1480, 1590_._157_._peg_._2235, 1590_._157_._peg_._2236, 1590_._157_._peg_._112, 1590_._157_._peg_._1474, 1590_._157_._peg_._1593, 1590_._157_._peg_._1596, 1590_._157_._peg_._1597, 1590_._157_._peg_._2239, 1590_._157_._peg_._1478, 1590_._157_._peg_._1476, 1590_._157_._peg_._1592, 1590_._157_._peg_._113, 1590_._157_._peg_._1477